Cardiolipin Biosynthesis CL(12:0/16:0/20:0/24:1(11Z)) (PW007263)

Organism: Saccharomyces cerevisiae S288C
Source: YMDB

Reactions of these enzymes among the pathway's metabolites
1. PA(12:0/16:0) + Hydrogen Ion + Cytidine triphosphate => Pyrophosphate + CDP-DG(12:0/16:0); enzyme: Phosphatidate cytidylyltransferase (CDS1), Phosphatidate cytidylyltransferase, mitochondrial (TAM41)
2. CDP-DG(12:0/16:0) + Glycerol 3-phosphate => PGP(16:0/16:0) + Hydrogen Ion + Cytidine monophosphate; enzyme: CDP-diacylglycerol--glycerol-3-phosphate 3-phosphatidyltransferase (PGS1)
3. PGP(16:0/16:0) + water => phosphate + PG(16:0/16:0); enzyme: Phosphatidylglycerophosphatase GEP4, mitochondrial (GEP4)
4. PG(16:0/16:0) + CDP-DG(20:0/24:1(11Z)) => Cytidine monophosphate + Hydrogen Ion + CL(12:0/16:0/20:0/24:1(11Z)); enzyme: Cardiolipin synthase (CRD1)
5. CL(12:0/16:0/20:0/24:1(11Z)) => 1-MLCL(0:0/12:0/16:0/20:0); enzyme: Cld1p (N1P9W4)
6. 2-MLCL(12:0/16:0/20:0/0:0) => CL(12:0/16:0/20:0/24:1(11Z)); enzyme: Taz1p (N1NWI7)

Proteins
Probable 1-acyl-sn-glycerol-3-phosphate acyltransferase (SLC1, YDL052C, P33333); Glycerol-3-phosphate O-acyltransferase 1 (GPT1, YBL011W, P32784); Glycerol-3-phosphate O-acyltransferase 2 (GPT2, YKR067W, P36148); Lysophospholipid acyltransferase (ALE1, YOR175C, Q08548); CDP-diacylglycerol--glycerol-3-phosphate 3-phosphatidyltransferase (PGS1, YCL004W, P25578); Phosphatidate cytidylyltransferase (CDS1, YBR029C, P38221); Cardiolipin synthase (CRD1, YDL142C, Q07560); Lipase 5 (TGL5, YOR081C, Q12043); Lipase 4 (TGL4, YKR089C, P36165); Phosphatidylglycerophosphatase GEP4, mitochondrial (GEP4, YHR100C, P38812); Taz1p (N1NWI7); Cld1p (N1P9W4); Mitochondrial distribution and morphology protein 35 (MDM35, YKL053C-A, O60200); Mitochondrial distribution and morphology protein 10 (MDM10, YAL010C, P18409); Maintenance of mitochondrial morphology protein 1 (MMM1, YLL006W, P41800); Mitochondrial distribution and morphology protein 34 (MDM34, YGL219C, P53083); Phosphatidate cytidylyltransferase, mitochondrial (TAM41, YGR046W, P53230); Protein UPS1, mitochondrial (UPS1, YLR193C, Q05776); Lysophosphatidic acid:oleoyl-CoA acyltransferase 1 (LOA1, YPR139C, Q06508); Mitochondrial distribution and morphology protein 12 (MDM12, YOL009C, Q92328)

Metabolites
Coenzyme A; Glycerol 3-phosphate; Pyrophosphate; LPA(16:0/0:0); Cytidine triphosphate; Palmityl-CoA; Dihydroxyacetone phosphate; Cytidine monophosphate; NADPH; NADP; hexadec-2-enoyl-CoA; palmitoyl-CoA; hydron; water; phosphate; PA(12:0/16:0); PA(16:0/16:1(9Z)); CL(12:0/16:0/20:0/24:1(11Z)); 1-MLCL(0:0/12:0/16:0/20:0); 2-MLCL(12:0/16:0/20:0/0:0); CDP-DG(12:0/16:0); CDP-DG(20:0/24:1(11Z)); PGP(16:0/16:0); PG(16:0/16:0); Glycerone phosphate